One subsystem of EMBL GEMs Mycobacterium avium subsp avium Env 77, a genome-scale metabolic model of Mycobacterium avium subsp avium Env 77: 8 reactions and 14 genes.
The model file names no subsystems; reactions are grouped by the subsystem or pathway that their identifiers have in BiGG, VMH, KEGG or MetaCyc, so a group may be only a fragment of its pathway.

reaction | equation | compartment | EC | gene rule | PMID
Alanyl aminopeptidase (cys-gly) | Cys-Gly + H2O -> L-Cysteine + Glycine | cytosol | 3.4.13.18 | WP_029249392.1 or WP_080575697.1 | -
Sulfate adenyltransferase | ATP + GTP + H2O + Sulfate -> Adenosine 5'-phosphosulfate + GDP + Phosphate + Diphosphate | cytosol | 2.7.7.4 | WP_019738718.1 or (WP_019737055.1 and WP_085990246.1) | -
Adenylyl-sulfate kinase | Adenosine 5'-phosphosulfate + ATP -> ADP + H+ + 3'-Phosphoadenylyl sulfate | cytosol | 2.7.1.25 | WP_019737055.1 and WP_085990246.1 | -
Phosphoadenylyl-sulfate reductase (thioredoxin) | 3'-Phosphoadenylyl sulfate + Reduced thioredoxin -> 2 H+ + Adenosine 3',5'-bisphosphate + Sulfite + Oxidized thioredoxin | cytosol | 1.8.4.8 | WP_019735319.1 or WP_019736351.1 or WP_019738445.1 | -
3',5'-bisphosphate nucleotidase | H2O + Adenosine 3',5'-bisphosphate -> AMP + Phosphate | cytosol | 3.1.3.7 | WP_019737054.1 or WP_019739058.1 | -
Serine O-acetyltransferase | Acetyl-CoA + L-Serine <-> O-Acetyl-L-serine + CoA | cytosol | 2.3.1.30 | WP_019734657.1 or WP_019735903.1 | -
Cysteine synthase | O-Acetyl-L-serine + Hydrogen sulfide -> Acetate + L-Cysteine + H+ | cytosol | 2.5.1.65 | WP_019735904.1 | -
O-acetyl-L-serine sulfhydrylase | O-Acetyl-L-serine + Thiosulfate -> Acetate + S-Sulfo-L-cysteine | cytosol | 2.5.1.47 | WP_052312202.1 | -

Genes: WP_019737055.1, WP_085990246.1, WP_029249392.1, WP_080575697.1, WP_019737054.1, WP_019739058.1, WP_019735904.1, WP_019735319.1, WP_019736351.1, WP_019738445.1, WP_019738718.1, WP_019734657.1, WP_019735903.1, WP_052312202.1

Subsystem: Cysteine Metabolism